A KEGG organism pathway
Organism: Brucella sp. BO3 (Prokaryotes > Bacteria > Alphaproteobacteria > Brucella)
Genes are placed on KEGG's reference pathway by orthology. The organism may not use every step.
Only part of this genome's gene assignments is listed here.

## Interactions and regulation (reference wiring, genes placed by orthology)
  dnaA induces expression of GRI33_02175 [dnaB].

## Genes
  dnaA (GRI33_00005): chromosomal replication initiator protein [K02313]
  GRI33_02175: replicative DNA helicase [K02314; EC 5.6.2.3]
  murG (GRI33_06765): UDP-N-acetylglucosamine--N-acetylmuramyl-(pentapeptide) pyrophosphoryl-undecaprenol N-acetylglucosamine transferase [K02563; EC 2.4.1.227]
  ftsZ (GRI33_06735): cell division protein FtsZ [K03531]
  clpX (GRI33_04410): ATP-dependent Clp protease ATP-binding subunit ClpX [K03544]
  ftsW (GRI33_06770): peptidoglycan glycosyltransferase [K03588; EC 2.4.99.28]
  ftsA (GRI33_06740): cell division protein FtsA [K03590]
  GRI33_02695: sensor histidine kinase [K11357; EC 2.7.13.3]
  rseP (GRI33_05300): regulator of sigma E protease [K11749; EC 3.4.24.-]

Name of this pathway: Cell cycle - Caulobacter - Brucella sp. BO3
KEGG pathway brub04112
Class: Cellular Processes > Cell growth and death
